Pathway: Polyketide sugar unit biosynthesis - Candidatus Liberibacter asiaticus gxpsy
KEGG pathway laa00523
Organism: Candidatus Liberibacter asiaticus gxpsy (Prokaryotes > Bacteria > Alphaproteobacteria > Liberibacter)
The steps and any description are KEGG's general ones. This genome's genes are matched to them by orthology.
Class: Metabolism > Metabolism of terpenoids and polyketides

dTDP-L-Rha biosynthesis, Glc-1P => dTDP-L-Rha (module M00793, complete in this genome):
1. D-Glucose 1-phosphate => dTDP-glucose. dTTP + D-Glucose 1-phosphate <=> Diphosphate + dTDP-glucose (R02328, EC 2.7.7.24). Catalysed by glucose-1-phosphate thymidylyltransferase: WSI_03940.
2. dTDP-glucose => dTDP-4-oxo-6-deoxy-D-glucose. dTDP-glucose <=> dTDP-4-oxo-6-deoxy-D-glucose + H2O (R06513, EC 4.2.1.46). Catalysed by dTDP-glucose 4,6-dehydratase: WSI_03930.
3. dTDP-4-oxo-6-deoxy-D-glucose <=> dTDP-4-dehydro-beta-L-rhamnose (R06514, EC 5.1.3.13). Catalysed by dTDP-4-dehydrorhamnose 3,5-epimerase: WSI_03925.
4. dTDP-4-dehydro-beta-L-rhamnose => dTDP-L-rhamnose. dTDP-L-rhamnose + NADP+ <=> dTDP-4-dehydro-beta-L-rhamnose + NADPH + H+ (R02777, EC 1.1.1.133). Catalysed by dTDP-4-dehydrorhamnose reductase: WSI_03935.

Modules complete in this genome:
dTDP-L-Rha biosynthesis, Glc-1P => dTDP-L-Rha (M00793)
